One subsystem of AGORA2 Cutibacterium acnes HL002PA2, a genome-scale metabolic model of Cutibacterium acnes HL002PA2, version 2.01: 52 reactions and 27 genes.

1. dTDP-4-amino-4,6-dideoxy-D-glucose ammonia-lyase(dTDP-3-oxo-4,6-dideoxy-D-glucose-forming)
   dTDP-4-amino-4,6-dideoxy-D-galactose <-> dTDP-3-oxo-4,6-dideoxy-D-glucose + Ammonium  (cytosol)
   Genes: HMPREF9614_RS12580

2. R07384
   CMP + 2 H+ + Plasmenylethanolamine <-> 1-Alkenyl-2-acylglycerol + CDP-ethanolamine(1-)  (cytosol)
   Genes: HMPREF9614_RS00965 or WP_002513927.1

3. CDP-glycerol polyglycerophosphate glycerophosphotransferase
   N-Acetyl-beta-D-mannosaminyl-1,4-N-acetyl-D- glucosaminyldiphosphoundecaprenol + 45 CDPglycerol <-> 45 CMP + 45 H+ + Prenol-45n teichoic acid  (cytosol)

4. D-alanine-polyphosphoribitol ligase
   45 D-alanine + 45 ATP + Prenol-45n teichoic acid -> 45 AMP + 45 H2O + 45 Diphosphate + Prenol-45n teichoic acid-alanine substituted  (cytosol)

5. Teichoic acid D-alanine substituted export
   Peptidoglycan polymer (n-1 subunits) + Prenol-45n teichoic acid-alanine substituted <-> glycerol teichoic acid (n=45), linked, D-ala substituted + Undecaprenyl phosphate  (cytosol)

6. UDP-N-acetylglucosamine:undecaprenylphosphate N-acetylglucosamine -1-phosphate transferase, EC 2.7.8.33
   UDP-N-acetyl-alpha-D-glucosamine(2-) + Undecaprenyl phosphate -> UMP + Undecaprenyl diphospho N-acetyl-glucosamine  (cytosol)
   Genes: HMPREF9614_RS03285

7. Minor teichoic acid synthesis (n=30)
   H2O + 30 UDP-N-acetyl-D-galactosamine(2-) + 30 UDPglucose <-> minor teichoic acid (acetylgalactosamine glucose phosphate, n=30) + 30 UDP + 30 UMP  (cytosol)

8. phospho-N-acetylmuramoyl-pentapeptide-transferase (gamma-glutamate), EC 2.7.8.13
   UDP-N-acetylmuramoyl-L-alanyl-gamma-D-glutamyl-L-lysyl-D-alanyl-D-alanine + Undecaprenyl phosphate -> Undecaprenyl-diphospho-N-acetylmuramoyl-L-alanyl-gamma-D-glutamyl-L-lysyl-D-alanyl-D-alanine + UMP  (cytosol)
   Genes: HMPREF9614_RS00965 or WP_002513927.1

9. UDP-N-acetylglucosamine-N-acetylmuramyl-(pentapeptide)pyrophosphoryl-undecaprenol N-acetylglucosamine transferase, EC 2.4.1.227
   Undecaprenyl-diphospho-N-acetylmuramoyl-L-alanyl-gamma-D-glutamyl-L-lysyl-D-alanyl-D-alanine + UDP-N-acetyl-alpha-D-glucosamine(2-) -> H+ + Undecaprenyl-diphospho-N-acetylmuramoyl-(N-acetylglucosamine)-L-alanyl-gamma-D-glutamyl-L-lysyl-D-alanyl-D-alanine + UDP  (cytosol)
   Genes: (WP_002515244.1 or HMPREF9614_RS00980) or WP_002515005.1

10. glutamine synthetase (uaaGgla), EC 6.3.1.2
   ATP + Ammonium + Undecaprenyl-diphospho-N-acetylmuramoyl-(N-acetylglucosamine)-L-alanyl-gamma-D-glutamyl-L-lysyl-D-alanyl-D-alanine -> ADP + H+ + phosphate + Undecaprenyl-diphospho-N-acetylmuramoyl-(N-acetylglucosamine)-L-alanyl-D-isoglutaminyl-L-lysyl-D-alanyl-D-alanine  (cytosol)
   Genes: HMPREF9614_RS00580 or HMPREF9614_RS00545

11. phospho-N-acetylmuramoyl-pentapeptide-transferase (meso-2,6-diaminopimelate), EC 2.7.8.13
   Undecaprenyl phosphate + UDP-N-acetylmuramoyl-L-alanyl-D-glutamyl-meso-2,6-diaminopimeloyl-D-alanyl-D-alanine -> Undecaprenyl-diphospho-N-acetylmuramoyl-L-alanyl-D-glutamyl-meso-2,6-diaminopimeloyl-D-alanyl-D-alanine + UMP  (cytosol)
   Genes: WP_002513927.1 or HMPREF9614_RS00965

12. UDP-N-acetylglucosamine-N-acetylmuramyl-(pentapeptide)pyrophosphoryl-undecaprenol N-acetylglucosamine transferase, EC 2.4.1.227
   UDP-N-acetyl-alpha-D-glucosamine(2-) + Undecaprenyl-diphospho-N-acetylmuramoyl-L-alanyl-D-glutamyl-meso-2,6-diaminopimeloyl-D-alanyl-D-alanine -> H+ + Undecaprenyl-diphospho-N-acetylmuramoyl-(N-acetylglucosamine)-L-ala-D-glu-meso-2,6-diaminopimeloyl-D-ala-D-ala + UDP  (cytosol)
   Genes: (HMPREF9614_RS00980 or WP_002515244.1) or WP_002515005.1

13. glutamine synthetase (uaagmda), EC 6.3.1.2
   ATP + Ammonium + Undecaprenyl-diphospho-N-acetylmuramoyl-(N-acetylglucosamine)-L-ala-D-glu-meso-2,6-diaminopimeloyl-D-ala-D-ala -> ADP + H+ + phosphate + Undecaprenyl-diphospho-N-acetylmuramoyl-(N-acetylglucosamine)-L-alanyl-D-glutaminyl-meso-2,6-diaminopimeloyl-D-alanyl-D-alanine  (cytosol)
   Genes: HMPREF9614_RS00545 or HMPREF9614_RS00580

14. Peptidoglycan subunit synthesis
   Peptidoglycan polymer (n-1 subunits) + H+ + Undecaprenyl-diphospho-N-acetylmuramoyl-(N-acetylglucosamine)-L-ala-D-glu-meso-2,6-diaminopimeloyl-D-ala-D-ala -> Peptidoglycan polymer (n subunits) + CO2 + Undecaprenyl diphosphate  (cytosol)
   Genes: HMPREF9614_RS08905 or HMPREF9614_RS07775

15. undecaprenyl-diphosphatase, EC 3.6.1.27
   H2O + Undecaprenyl diphosphate -> H+ + phosphate + Undecaprenyl phosphate  (cytosol)
   Genes: HMPREF9614_RS05510 or WP_002516473.1

16. Teichoic acid glucose substituted export
   Peptidoglycan polymer (n-1 subunits) + Prenol-45n teichoic acid-glucose substituted <-> glycerol teichoic acid (n=45), linked, glucose substituted + Undecaprenyl phosphate  (cytosol)

17. Teichoic acid unsubstituted export
   Peptidoglycan polymer (n-1 subunits) + Prenol-45n teichoic acid <-> glycerol teichoic acid (n=45), linked, unsubstituted + Undecaprenyl phosphate  (cytosol)

18. Polyglycerol-phosphate alpha-glucosyltransferase
   Prenol-45n teichoic acid + 45 UDPglucose <-> 45 H+ + Prenol-45n teichoic acid-glucose substituted + 45 UDP  (cytosol)

19. Ethanolamine ammonia-lyase, EC 4.3.1.7
   Ethanolamine -> Acetaldehyde + Ammonium  (cytosol)
   Genes: WP_002514433.1 or HMPREF9614_RS09595

20. glucosamine-1-phosphate N-acetyltransferase, EC 2.3.1.157
   Acetyl-CoA + D-Glucosamine 1-phosphate -> N-Acetyl-D-glucosamine 1-phosphate + CoA + H+  (cytosol)
   Genes: 765116.3.1131_5_4.peg or 765116.3.2037_5_4.peg

21. glutamine synthetase (uaaAgld), EC 6.3.1.2
   ATP + Ammonium + Undecaprenyl-diphospho-N-acetylmuramoyl-(N-acetylglucosamine)-L-alanyl-D-glutamyl-L-lysyl-D-alanyl-D-alanine -> ADP + H+ + phosphate + Undecaprenyl-diphospho-N-acetylmuramoyl-(N-acetylglucosamine)-L-alanyl-D-glutaminyl-L-lysyl-D-alanyl-D-alanine  (cytosol)
   Genes: HMPREF9614_RS00580 or HMPREF9614_RS00545

22. isoheptadecanoyl-UDP-glucosyltransferase (monoglucosyl)
   1,2-Diisoheptadecanoyl-sn-glycerol + UDPglucose <-> H+ + Monoglucosyl-1,2 diisoheptadecanoylglycerol + UDP  (cytosol)

23. isoheptadecanoyl-UDP-glucosyltransferase (diglucosyl)
   Monoglucosyl-1,2 diisoheptadecanoylglycerol + UDPglucose <-> Diglucosyl-1,2 diisoheptadecanoylglycerol + H+ + UDP  (cytosol)

24. isoheptadecanoyl-lipoteichoic acid synthesis (n=24), linked, unsubstituted, EC 2.7.8.12
   24 CDPglycerol + Diglucosyl-1,2 diisoheptadecanoylglycerol <-> 24 CMP + 24 H+ + Isoheptadecanoyllipoteichoic acid (n=24), linked, unsubstituted  (cytosol)

25. Isoheptadecanoyl-lipoteichoic acid synthesis n=24 linked glucose substituted
   Isoheptadecanoyllipoteichoic acid (n=24), linked, unsubstituted + 24 UDPglucose <-> 24 H+ + Isoheptadecanoyllipoteichoic acid (n=24), linked, glucose substituted + 24 UDP  (cytosol)

26. Isoheptadecanoyl-lipoteichoic acid synthesis n=24 unlinked D-alanine substituted
   24 D-alanine + 24 ATP + Isoheptadecanoyllipoteichoic acid (n=24), linked, unsubstituted -> 24 AMP + 24 H2O + Isoheptadecanoyllipoteichoic acid (n=24), linked, D-alanine substituted + 24 Diphosphate  (cytosol)

27. isoheptadecanoyl-lipoteichoic acid synthesis (n=24), linked, N-acetylglucosamine substituted, EC 2.7.8.-
   Isoheptadecanoyllipoteichoic acid (n=24), linked, unsubstituted + 24 UDP-N-acetyl-alpha-D-glucosamine(2-) <-> 24 H+ + Isoheptadecanoyllipoteichoic acid (n=24), linked, N-acetyl-D-glucosamine + 24 UDP  (cytosol)
   Genes: HMPREF9614_RS03285

28. phosphoglucosamine mutase, EC 5.4.2.10
   D-Glucosamine 1-phosphate <-> D-Glucosamine 6-phosphate  (cytosol)
   Genes: 765116.3.1402_3.peg

29. Stearoyl-UDP-glucosyltransferase monoglucosyl
   1,2-Diacyl-sn-glycerol (dioctadecanoyl, n-C18:0) + UDPglucose -> H+ + Monoglucosyl-1,2 distearoylglycerol + UDP  (cytosol)

30. Stearoyl-UDP-glucosyltransferase diglucosyl
   Monoglucosyl-1,2 distearoylglycerol + UDPglucose -> Diglucosyl-1,2 distearoylglycerol + H+ + UDP  (cytosol)

31. stearoyl-lipoteichoic acid synthesis (n=24), linked, unsubstituted, EC 2.7.8.12
   24 CDPglycerol + Diglucosyl-1,2 distearoylglycerol <-> 24 CMP + 24 H+ + Stearoyllipoteichoic acid (n=24), linked, unsubstituted  (cytosol)

32. Stearoyl-lipoteichoic acsd synthesis n=24 linked glucose substituted
   Stearoyllipoteichoic acid (n=24), linked, unsubstituted + 24 UDPglucose <-> 24 H+ + Stearoyllipoteichoic acid (n=24), linked, glucose substituted + 24 UDP  (cytosol)

33. Stearoyl-lipoteichoic acid synthesis n=24 unlinked D-alanine substituted
   24 D-alanine + 24 ATP + Stearoyllipoteichoic acid (n=24), linked, unsubstituted -> 24 AMP + 24 H2O + 24 Diphosphate + Stearoyllipoteichoic acid (n=24), linked, D-alanine substituted  (cytosol)

34. stearoyl-lipoteichoic acid synthesis (n=24), linked, N-acetylglucosamine substituted, EC 2.7.8.-
   Stearoyllipoteichoic acid (n=24), linked, unsubstituted + 24 UDP-N-acetyl-alpha-D-glucosamine(2-) <-> 24 H+ + Stearoyllipoteichoic acid (n=24), linked, N-acetyl-D-glucosamine + 24 UDP  (cytosol)
   Genes: HMPREF9614_RS03285

35. anteisoheptadecanoyl-lipoteichoic acid synthesis (n=24), linked, unsubstituted, EC 2.7.8.12
   24 CDPglycerol + Diglucosyl-1,2 dianteisoheptadecanoylglycerol <-> Anteisoheptadecanoyllipoteichoic acid (n=24), linked, unsubstituted + 24 CMP + 24 H+  (cytosol)

36. Anteisoheptadecanoyl-lipoteichoic acid synthesis n=24 linked glucose substituted
   Anteisoheptadecanoyllipoteichoic acid (n=24), linked, unsubstituted + 24 UDPglucose <-> Anteisoheptadecanoyllipoteichoic acid (n=24), linked, glucose substituted + 24 H+ + 24 UDP  (cytosol)

37. Anteisoheptadecanoyl-lipoteichoic acid synthesis n=24 unlinked D-alanine substituted
   Anteisoheptadecanoyllipoteichoic acid (n=24), linked, unsubstituted + 24 D-alanine + 24 ATP -> Anteisoheptadecanoyllipoteichoic acid (n=24), linked, D-alanine substituted + 24 AMP + 24 H2O + 24 Diphosphate  (cytosol)

38. anteisoheptadecanoyl-lipoteichoic acid synthesis (n=24), linked, N-acetylglucosamine substituted, EC 2.7.8.-
   Anteisoheptadecanoyllipoteichoic acid (n=24), linked, unsubstituted + 24 UDP-N-acetyl-alpha-D-glucosamine(2-) <-> Anteisoheptadecanoyllipoteichoic acid (n=24), linked, N-acetyl-D-glucosamine + 24 H+ + 24 UDP  (cytosol)
   Genes: HMPREF9614_RS03285

39. myristoyl-lipoteichoic acid synthesis (n=24), linked, N-acetylglucosamine substituted, EC 2.7.8.-
   Myristoyllipoteichoic acid (n=24), linked, unsubstituted + 24 UDP-N-acetyl-alpha-D-glucosamine(2-) <-> 24 H+ + Myristoyllipoteichoic acid (n=24), linked, N-acetyl-D-glucosamine + 24 UDP  (cytosol)
   Genes: HMPREF9614_RS03285

40. palmitoyl-lipoteichoic acid synthesis (n=24), linked, N-acetylglucosamine substituted, EC 2.7.8.-
   Palmitoyllipoteichoic acid (n=24), linked, unsubstituted + 24 UDP-N-acetyl-alpha-D-glucosamine(2-) <-> 24 H+ + Palmitoyllipoteichoic acid (n=24), linked, N-acetyl-D-glucosamine + 24 UDP  (cytosol)
   Genes: HMPREF9614_RS03285

41. anteisopentadecanoyl-lipoteichoic acid synthesis (n=24), linked, N-acetylglucosamine substituted, EC 2.7.8.-
   Anteisopentadecanoyllipoteichoic acid (n=24), linked, unsubstituted + 24 UDP-N-acetyl-alpha-D-glucosamine(2-) <-> Anteisopentadecanoyllipoteichoic acid (n=24), linked, N-acetyl-D-glucosamine + 24 H+ + 24 UDP  (cytosol)
   Genes: HMPREF9614_RS03285

42. isotetradecanoyl-lipoteichoic acid synthesis (n=24), linked, N-acetylglucosamine substituted, EC 2.7.8.-
   Isotetradecanoyllipoteichoic acid (n=24), linked, unsubstituted + 24 UDP-N-acetyl-alpha-D-glucosamine(2-) <-> 24 H+ + Isotetradecanoyllipoteichoic acid (n=24), linked, N-acetyl-D-glucosamine + 24 UDP  (cytosol)
   Genes: HMPREF9614_RS03285

43. isopentadecanoyl-lipoteichoic acid synthesis (n=24), linked, N-acetylglucosamine substituted, EC 2.7.8.-
   Isopentadecanoyllipoteichoic acid (n=24), linked, unsubstituted + 24 UDP-N-acetyl-alpha-D-glucosamine(2-) <-> 24 H+ + Isopentadecanoyllipoteichoic acid (n=24), linked, N-acetyl-D-glucosamine + 24 UDP  (cytosol)
   Genes: HMPREF9614_RS03285

44. isohexadecanoyl-lipoteichoic acid synthesis (n=24), linked, N-acetylglucosamine substituted, EC 2.7.8.-
   Isohexadecanoyllipoteichoic acid (n=24), linked, unsubstituted + 24 UDP-N-acetyl-alpha-D-glucosamine(2-) <-> 24 H+ + Isohexadecanoyllipoteichoic acid (n=24), linked, N-acetyl-D-glucosamine + 24 UDP  (cytosol)
   Genes: HMPREF9614_RS03285

45. UDP-N-acetylenolpyruvoylglucosamine reductase, EC 1.1.1.158
   H+ + NADPH + UDP-N-acetyl-3-O-(1-carboxyvinyl)-D-glucosamine -> NADP+ + UDP-N-acetylmuramate  (cytosol)
   Genes: WP_002516000.1 or HMPREF9614_RS04075

46. UDP-N-acetylmuramoyl-L-alanine synthetase, EC 6.3.2.8
   L-alanine + ATP + UDP-N-acetylmuramate -> ADP + H+ + phosphate + UDP-N-acetylmuramoyl-L-alanine  (cytosol)
   Genes: HMPREF9614_RS00985 or WP_002515672.1

47. UDP-N-acetylmuramoyl-L-alanyl-D-glutamate synthetase, EC 6.3.2.9
   ATP + D-Glutamate + UDP-N-acetylmuramoyl-L-alanine -> ADP + H+ + phosphate + UDP-N-acetylmuramoyl-L-alanyl-D-glutamate  (cytosol)
   Genes: HMPREF9614_RS00970

48. UDP-N-acetylmuramoyl-L-alanyl-D-glutamate:L-lysine ligase
   ATP + L-lysine + UDP-N-acetylmuramoyl-L-alanyl-D-glutamate <-> ADP + H+ + phosphate + UDP-N-acetylmuramoyl-L-alanyl-alpha-D-glutamyl-L-lysine  (cytosol)
   Genes: WP_002517401.1 or HMPREF9614_RS06030

49. UDP-N-acetylmuramoyl-L-alanyl-D-glutamyl-meso-2,6-diaminopimelate synthetase, EC 6.3.2.13
   meso-2,6-Diaminoheptanedioate + ATP + UDP-N-acetylmuramoyl-L-alanyl-D-glutamate -> ADP + H+ + phosphate + UDP-N-acetylmuramoyl-L-alanyl-D-gamma-glutamyl-meso-2,6-diaminopimelate  (cytosol)
   Genes: HMPREF9614_RS00955

50. UDP-N-acetylmuramoyl-L-alanyl-D-glutamyl-meso-2,6-diaminopimeloyl-D-alanyl-D-alanine synthetase, EC 6.3.2.15
   D-Alanyl-D-alanine + ATP + UDP-N-acetylmuramoyl-L-alanyl-D-gamma-glutamyl-meso-2,6-diaminopimelate -> ADP + H+ + phosphate + UDP-N-acetylmuramoyl-L-alanyl-D-glutamyl-meso-2,6-diaminopimeloyl-D-alanyl-D-alanine  (cytosol)

51. Undecaprenyl diphosphate synthase, EC 2.5.1.31
   Farnesyl diphosphate + 8 Isopentenyl diphosphate -> 8 Diphosphate + Undecaprenyl diphosphate  (cytosol)

52. URFGTT, EC 2.1.1.-
   2-Octaprenyl-6-methoxy-1,4-benzoquinone + S-Adenosyl-L-methionine -> 2-Octaprenyl-3-methyl-6-methoxy-1,4-benzoquinone + S-Adenosyl-L-homocysteine + H+  (cytosol)
   Genes: 765116.3.47_13.peg

Genes: HMPREF9614_RS03285, HMPREF9614_RS12580, WP_002517401.1, HMPREF9614_RS06030, HMPREF9614_RS00965, WP_002513927.1, WP_002514433.1, HMPREF9614_RS09595, 765116.3.1131_5_4.peg, 765116.3.2037_5_4.peg, HMPREF9614_RS00580, HMPREF9614_RS00545, HMPREF9614_RS08905, HMPREF9614_RS07775, 765116.3.1402_3.peg, HMPREF9614_RS00955, WP_002515244.1, HMPREF9614_RS00980, WP_002515005.1, HMPREF9614_RS00970, HMPREF9614_RS00985, WP_002515672.1, WP_002516000.1, HMPREF9614_RS04075, HMPREF9614_RS05510, WP_002516473.1, 765116.3.47_13.peg

Subsystem: Cell wall biosynthesis